One subsystem of 1348429.0 (lanl/friendlyNets), a genome-scale metabolic model of Effusibacillus lacus: 6 reactions and 18 genes.
The model file names no subsystems; reactions are grouped by the subsystem or pathway that their identifiers have in BiGG, VMH, KEGG or MetaCyc, so a group may be only a fragment of its pathway.

- H+ + D-methylmalonyl-CoA => CO2 + Propionyl-CoA in the cytosol. (S)-methylmalonyl-CoA carboxy-lyase (propanoyl-CoA-forming) (EC 4.1.1.41, 4.1.1.94, 7.2.4.3), encoded by WP_096184213.1.
- Phosphate + Propionyl-CoA <=> Propionyl phosphate + CoA in the cytosol. propanoyl-CoA:phosphate propanoyltransferase (EC 2.3.1.-, 2.3.1.222, 2.3.1.8), encoded by WP_207907587.1.
- Glycerone-phosphate => 2-Oxopropanal + Phosphate in the cytosol. glycerone-phosphate phosphate-lyase (methylglyoxal-forming) (EC 4.2.3.3), encoded by WP_096181458.1.
- Propionyladenylate + CoA => AMP + H+ + Propionyl-CoA in the cytosol. Propionyladenylate:CoA propionyltransferase (EC 6.2.1.1, 6.2.1.17), encoded by WP_096181708.1 or WP_096182814.1 or WP_096183509.1.
- Propanal + NADH + H+ <=> Optal + NAD in the cytosol. Propane-1,3-diol:NAD+ 1-oxidoreductase (EC 1.1.1.1, 1.1.1.202), encoded by WP_096180264.1 or WP_096180696.1 or WP_096180934.1 or WP_096180949.1 or WP_096180249.1 or WP_096181525.1 or WP_096181845.1 or WP_096180274.1 or WP_096180250.1 or WP_096182359.1.
- CoA + 2-Oxobutyrate + 2 Oxidizedferredoxin => CO2 + H+ + Propionyl-CoA + 2 Reducedferredoxin in the cytosol. 2-oxobutanoate:ferredoxin 2-oxidoreductase (CoA-propanoylating) (EC 1.2.7.1, 1.2.7.2), encoded by WP_096180399.1 or WP_231705647.1 or WP_096180399.1 or WP_231705647.1.

Genes: WP_096184213.1, WP_096181458.1, WP_207907587.1, WP_096181708.1, WP_096182814.1, WP_096183509.1, WP_096180264.1, WP_096180696.1, WP_096180934.1, WP_096180949.1, WP_096180249.1, WP_096181525.1, WP_096181845.1, WP_096180274.1, WP_096180250.1, WP_096182359.1, WP_096180399.1, WP_231705647.1

Subsystem: Propanoate metabolism